Lactobacillus casei LcY (Tjmoutinho/Lactobacillus): Glycolysis / Gluconeogenesis
Organism: Lacticaseibacillus casei LcY
23 reactions and 36 genes.
The model file names no subsystems; reactions are grouped by the subsystem or pathway that their identifiers have in BiGG, VMH, KEGG or MetaCyc, so a group may be only a fragment of its pathway.

1. ATP:oxaloacetate carboxy-lyase (transphosphorylating;phosphoenolpyruvate-forming) (rxn00247_c), EC 4.1.1.49
   ATP + Oxaloacetate -> ADP + CO2 + Phosphoenolpyruvate  (cytosol)
   Genes: 1321951_._5_._peg_._1984

2. ITP:oxaloacetate carboxy-lyase (adding ITP; phosphoenolpyruvate-forming) (rxn00519_c), EC 4.1.1.32
   Oxaloacetate + ITP <-> CO2 + Phosphoenolpyruvate + IDP  (cytosol)
   Genes: 1321951_._5_._peg_._1788

3. ATP:pyruvate 2-O-phosphotransferase (rxn00148_c), EC 2.7.1.40
   ATP + Pyruvate <-> ADP + Phosphoenolpyruvate + H+  (cytosol)
   Genes: 1321951_._5_._peg_._1522

4. 2-phospho-D-glycerate hydro-lyase (phosphoenolpyruvate-forming) (rxn00459_c), EC 4.2.1.11
   2-Phospho-D-glycerate <-> H2O + Phosphoenolpyruvate  (cytosol)
   Genes: 1321951_._5_._peg_._1115 or 1321951_._5_._peg_._2581

5. Salicin 6-phosphate glucohydrolase (rxn03482_c), EC 3.2.1.86
   H2O + Salicin-6P -> beta-D-Glucose 6-phosphate + Saligenin  (cytosol)
   Genes: (1321951_._5_._peg_._1258 or 1321951_._5_._peg_._1940 or 1321951_._5_._peg_._2323 or 1321951_._5_._peg_._2797 or 1321951_._5_._peg_._523) or (1321951_._5_._peg_._1258 or 1321951_._5_._peg_._1940 or 1321951_._5_._peg_._2323 or 1321951_._5_._peg_._2797 or 1321951_._5_._peg_._523)

6. beta-D-Glucose 6-phosphate ketol-isomerase (rxn02380_c), EC 5.3.1.9
   beta-D-Glucose 6-phosphate <-> D-fructose-6-phosphate  (cytosol)
   Genes: 1321951_._5_._peg_._1282 or 1321951_._5_._peg_._1283 or 1321951_._5_._peg_._1284

7. ATP:beta-D-glucose 6-phosphotransferase (rxn01169_c), EC 2.7.1.1, 2.7.1.2
   ATP + beta-D-Glucose <-> ADP + H+ + beta-D-Glucose 6-phosphate  (cytosol)
   Genes: 1321951_._5_._peg_._1821

8. alpha-D-Glucose 6-phosphate ketol-isomerase (rxn01977_c), EC 5.1.3.15, 5.3.1.9
   D-glucose-6-phosphate <-> beta-D-Glucose 6-phosphate  (cytosol)
   Genes: 1321951_._5_._peg_._1282 or 1321951_._5_._peg_._1283 or 1321951_._5_._peg_._1284

9. D-Glyceraldehyde-3-phosphate:NAD+ oxidoreductase(phosphorylating) (rxn00781_c), EC 1.2.1.12, 1.2.1.59
   NAD + Phosphate + Glyceraldehyde3-phosphate <-> NADH + H+ + 1,3-Bisphospho-D-glycerate  (cytosol)
   Genes: 1321951_._5_._peg_._1112 or 1321951_._5_._peg_._1555

10. ATP:3-phospho-D-glycerate 1-phosphotransferase (rxn01100_c), EC 2.7.2.3
   ATP + 3-Phosphoglycerate <-> ADP + 1,3-Bisphospho-D-glycerate  (cytosol)
   Genes: 1321951_._5_._peg_._1113

11. 3-phospho-D-glycerate 1,2-phosphomutase (rxn01216_c), EC 5.4.2.1, 5.4.2.4
   H+ + 1,3-Bisphospho-D-glycerate <-> DPG  (cytosol)
   Genes: 1321951_._5_._peg_._1045

12. GTP:oxaloacetate carboxy-lyase (adding GTP;phosphoenolpyruvate-forming) (rxn00305_c), EC 4.1.1.32
   Oxaloacetate + GTP -> CO2 + GDP + Phosphoenolpyruvate  (cytosol)
   Genes: 1321951_._5_._peg_._1788

13. (S)-Lactate:NAD+ oxidoreductase (rxn00499_c), EC 1.1.1.27
   NAD + L-Lactate <-> NADH + Pyruvate + H+  (cytosol)
   Genes: (1321951_._5_._peg_._1477 or 1321951_._5_._peg_._2670 or 1321951_._5_._peg_._2729 or 1321951_._5_._peg_._700) or (1321951_._5_._peg_._1477 or 1321951_._5_._peg_._2670 or 1321951_._5_._peg_._2729 or 1321951_._5_._peg_._700)

14. pyruvate:thiamin diphosphate acetaldehydetransferase (decarboxylating) (rxn00011_c), EC 1.2.4.1, 2.2.1.6, 4.1.1.1
   Pyruvate + TPP + H+ -> CO2 + 2-Hydroxyethyl-ThPP  (cytosol)
   Genes: 1321951_._5_._peg_._2000 or (1321951_._5_._peg_._1473 and 1321951_._5_._peg_._1474)

15. 2-(alpha-Hydroxyethyl)thiamine diphosphate:lipoamide (rxn02342_c), EC 1.2.4.1
   Lipoamide + 2-Hydroxyethyl-ThPP <-> TPP + S-Acetyldihydrolipoamide  (cytosol)
   Genes: 1321951_._5_._peg_._1473 and 1321951_._5_._peg_._1474

16. acetyl-CoA:enzyme N6-(dihydrolipoyl)lysine S-acetyltransferase (rxn01871_c), EC 2.3.1.12
   Acetyl-CoA + Dihydrolipoamide <-> CoA + S-Acetyldihydrolipoamide  (cytosol)
   Genes: 1321951_._5_._peg_._1475

17. D-glyceraldehyde-3-phosphate aldose-ketose-isomerase (rxn00747_c), EC 5.3.1.1
   Glyceraldehyde3-phosphate <-> Glycerone-phosphate  (cytosol)
   Genes: 1321951_._5_._peg_._1114

18. D-Glucose-1-phosphate:D-glucose-1-phosphate 6-phosphotransferase (rxn00705_c), EC 2.7.1.41
   2 H+ + 2 Glucose-1-phosphate <-> D-Glucose + alpha-D-glucose-1,6-biphosphate  (cytosol)
   Genes: 1321951_._5_._peg_._2827 or 1321951_._5_._peg_._2828

19. D-glucose 1-epimerase (rxn01171_c), EC 5.1.3.3
   D-Glucose <-> beta-D-Glucose  (cytosol)
   Genes: 1321951_._5_._peg_._1953 or 1321951_._5_._peg_._743

20. Arbutin 6-phosphate glucohydrolase (rxn03481_c), EC 3.2.1.86
   H2O + Arbutin-6P -> Quinol + beta-D-Glucose 6-phosphate  (cytosol)
   Genes: (1321951_._5_._peg_._1258 or 1321951_._5_._peg_._1940 or 1321951_._5_._peg_._2323 or 1321951_._5_._peg_._2797 or 1321951_._5_._peg_._523) or (1321951_._5_._peg_._1258 or 1321951_._5_._peg_._1940 or 1321951_._5_._peg_._2323 or 1321951_._5_._peg_._2797 or 1321951_._5_._peg_._523)

21. 2-Phospho-D-glycerate 2,3-phosphomutase (rxn01106_c), EC 5.4.2.1, 5.4.2.11, 5.4.2.12
   2-Phospho-D-glycerate <-> 3-Phosphoglycerate  (cytosol)
   Genes: 1321951_._5_._peg_._2268 or 1321951_._5_._peg_._2483

22. Ethanol:NAD+ oxidoreductase (rxn00543_c), EC 1.1.1.1, 1.1.1.71
   NAD + Ethanol <-> NADH + H+ + Acetaldehyde  (cytosol)
   Genes: (1321951_._5_._peg_._2360 or 1321951_._5_._peg_._850) or (1321951_._5_._peg_._2360 or 1321951_._5_._peg_._850)

23. alpha-D-Glucose 1-phosphate 1,6-phosphomutase (rxn00704_c), EC 5.4.2.2, 5.4.2.5
   Glucose-1-phosphate <-> D-glucose-6-phosphate  (cytosol)
   Genes: 1321951_._5_._peg_._1129